Primary bile acid biosynthesis in Cellulophaga algicola (strain DSM 14237 / IC166 / ACAM 630)
Subsystem of Path2Models BMID000000141668, a genome-scale metabolic model of Cellulophaga algicola (strain DSM 14237 / IC166 / ACAM 630). It holds 1 reaction.
The model assigns no subsystems; reactions are grouped by the KEGG pathway of their KEGG reaction, so a group may be only a fragment of its pathway. Arrows are two-way because the pipeline did not curate directions.

1. Glycocholate amidohydrolase (MNXR5927_i), EC 3.5.1.24
   glycocholate + H2O <-> glycine + cholate  (intracellular)